One subsystem of GCA_003086385 (mjrimon/Sulfolobus-panGEM), a genome-scale metabolic model of an organism or community that the file does not name: 22 reactions and 2 genes.
The model file names no subsystems; reactions are grouped by the subsystem or pathway that their identifiers have in BiGG, VMH, KEGG or MetaCyc, so a group may be only a fragment of its pathway.

- NAD + (S)-3-Hydroxybutyryl-CoA <-> H+ + NADH + Acetoacetyl-CoA in the cytosol. (S)-3-Hydroxybutanoyl-CoA:NAD+ oxidoreductase (EC 1.1.1.35), encoded by gp_WP_011278437_1.
- (S)-3-Hydroxybutyryl-CoA <-> H2O + Crotonyl-CoA in the cytosol. (S)-3-Hydroxybutanoyl-CoA hydro-lyase (EC 4.2.1.55), encoded by gp_WP_011278446_1.
- (R)-3-Hydroxybutanoyl-CoA <-> H2O + Crotonyl-CoA in the cytosol. (3R)-3-Hydroxybutanoyl-CoA hydro-lyase (EC 4.2.1.55), encoded by gp_WP_011278446_1.
- H+ + H2O + Crotonyl-CoA <-> 3-Hydroxybutanoyl-CoA in the cytosol. rxn03874 (EC 4.2.1.55), encoded by gp_WP_011278446_1.
- NAD + (S)-3-Hydroxyhexadecanoyl-CoA <-> H+ + NADH + 3-Oxopalmitoyl-CoA in the cytosol. (S)-3-Hydroxyhexadecanoyl-CoA:NAD+ oxidoreductase (EC 1.1.1.35), encoded by gp_WP_011278437_1.
- NAD + (S)-3-Hydroxydodecanoyl-CoA <-> H+ + NADH + 3-Oxododecanoyl-CoA in the cytosol. (S)-3-Hydroxydodecanoyl-CoA:NAD+ oxidoreductase (EC 1.1.1.35), encoded by gp_WP_011278437_1.
- NAD + (S)-Hydroxydecanoyl-CoA <-> H+ + NADH + 3-Oxodecanoyl-CoA in the cytosol. (S)-Hydroxydecanoyl-CoA:NAD+ oxidoreductase (EC 1.1.1.35), encoded by gp_WP_011278437_1.
- NAD + (S)-Hydroxyoctanoyl-CoA <-> H+ + NADH + 3-Oxooctanoyl-CoA in the cytosol. (S)-Hydroxyoctanoyl-CoA:NAD+ oxidoreductase (EC 1.1.1.35), encoded by gp_WP_011278437_1.
- NAD + (S)-Hydroxyhexanoyl-CoA <-> H+ + NADH + 3-Oxohexanoyl-CoA in the cytosol. (S)-Hydroxyhexanoyl-CoA:NAD+ oxidoreductase (EC 1.1.1.35), encoded by gp_WP_011278437_1.
- NAD + 3alpha,7alpha,24-Trihydroxy-5beta-cholestanoyl-CoA <-> H+ + NADH + 3alpha,7alpha-Dihydroxy-5beta-24-oxocholestanoyl-CoA in the cytosol. 3alpha,7alpha,24-trihydroxy-5beta-cholestanoyl-CoA:NAD+ oxidoreductase (EC 1.1.1.35), encoded by gp_WP_011278437_1.
- NAD + 3alpha,7alpha,12alpha,24-Tetrahydroxy-5beta-cholestanoyl-CoA <-> H+ + NADH + 3alpha,7alpha,12alpha-Trihydroxy-5beta-24-oxocholestanoyl-CoA in the cytosol. 3alpha,7alpha,12alpha,24-tetrahydroxy-5beta-cholestanoyl-CoA:NAD+ oxidoreductase (EC 1.1.1.35), encoded by gp_WP_011278437_1.
- NAD + (24R,25R)-3alpha,7alpha,12alpha,24-Tetrahydroxy-5beta-cholestan-26- oyl-CoA <-> H+ + NADH + 3alpha,7alpha,12alpha-Trihydroxy-5beta-24-oxocholestanoyl-CoA in the cytosol. 3alpha,7alpha,12alpha,24-tetrahydroxy-5beta-cholestanoyl-CoA:NAD+ oxidoreductase (EC 1.1.1.35), encoded by gp_WP_011278437_1.
- NAD + (Hydroxymethylphenyl)succinyl-CoA <-> H+ + NADH + Benzoylsuccinyl-CoA in the cytosol. (3S)-3-Hydroxyacyl-CoA:NAD+ oxidoreductase (EC 1.1.1.35), encoded by gp_WP_011278437_1.
- H+ + NADH + 3-Oxoadipyl-CoA -> NAD + (3S)-3-Hydroxyadipyl-CoA in the cytosol. (S)-3-hydroxyacyl-CoA:NAD+ oxidoreductase (EC 1.1.1.35), encoded by gp_WP_011278437_1.
- NAD + (S)-3-Hydroxyacyl-CoA <-> H+ + NADH + 3-Oxoacyl-CoA in the cytosol. (3S)-3-Hydroxyacyl-CoA:NAD+ oxidoreductase (EC 1.1.1.35), encoded by gp_WP_011278437_1.
- H+ + NADH + 3-Oxotetradecanoyl-CoA -> NAD + (S)-3-Hydroxytetradecanoyl-CoA in the cytosol. (S)-3-Hydroxytetradecanoyl-CoA:NAD+ oxidoreductase (EC 1.1.1.35), encoded by gp_WP_011278437_1.
- NAD + 3-Hydroxy-OPC8-CoA <-> H+ + NADH + 3-Oxo-OPC8-CoA in the cytosol. rxn07680 (EC 1.1.1.35), encoded by gp_WP_011278437_1.
- NAD + 3-Hydroxy-OPC6-CoA <-> H+ + NADH + 3-Oxo-OPC6-CoA in the cytosol. rxn07684 (EC 1.1.1.35), encoded by gp_WP_011278437_1.
- NAD + 3-Hydroxy-OPC4-CoA <-> H+ + NADH + 3-Oxo-OPC4-CoA in the cytosol. rxn07688 (EC 1.1.1.35), encoded by gp_WP_011278437_1.
- NAD + 3-Hydroxy-5-methylhex-4-enoyl-CoA <-> H+ + NADH + 5-Methyl-3-oxo-4-hexenoyl-CoA in the cytosol. 3-hydroxy-5-methylhex-4-enoyl-CoA:NAD+ oxidoreductase (EC 1.1.1.35), encoded by gp_WP_011278437_1.
- NAD + (S)-3-Hydroxyoctadecanoyl-CoA -> H+ + NADH + 3-Oxostearoyl-CoA in the cytosol. 3-hydroxyacyl-CoA dehydrogenase (3-oxooctadecanoyl-CoA) (EC 1.1.1.35), encoded by gp_WP_011278437_1.
- NAD + (2R)-3-hydroxy-2-methylpropanoate <-> H+ + NADH + (2S)-2-methyl-3-oxopropanoate in the cytosol. 3-Hydroxy-2-methylpropanoate:NAD+ oxidoreductase (EC 1.1.1.35), encoded by gp_WP_011278437_1.

Subsystem: pyruvate fermentation to butanol II (engineered)